One subsystem of Saccharomyces cerevisiae_ActSeekN-M-2459.900716071449 (SandraCastilloPriego/CarveFungi), a genome-scale metabolic model of Saccharomyces cerevisiae: 11 reactions and 6 genes.
The model file names no subsystems; reactions are grouped by the subsystem or pathway that their identifiers have in BiGG, VMH, KEGG or MetaCyc, so a group may be only a fragment of its pathway.

- 5-amino-1-(5-phosphonato-D-ribosyl)imidazol-3-ium + S-adenosyl-L-methionine zwitterion -> 4-amino-2-methyl-5-phosphonatooxymethylpyrimidine(2-) + 5'-deoxyadenosine + L-methionine zwitterion + formate + carbon monoxide in the cytosol. 5-amino-1-(5-phospho-D-ribosyl)imidazole formate-lyase (decarboxylating, 4-amino-2-methyl-5-phosphomethylpyrimidine-forming) (4.1.99.17), no gene assigned. KEGG R03472.
- 4-amino-2-methyl-5-phosphonatooxymethylpyrimidine(2-) + ATP(4-) -> 4-amino-2-methyl-5-diphosphonatooxymethylpyrimidine(3-) + ADP(3-) in the cytosol. ATP:4-amino-2-methyl-5-phosphomethylpyrimidine phosphotransferase (2.7.4.7), no gene assigned. KEGG R04509.
- 2-(2-carboxy-4-methylthiazol-5-yl)ethyl phosphate + 4-amino-2-methyl-5-diphosphonatooxymethylpyrimidine(3-) + 2 H+ -> CO2 + diphosphate(3-) + thiamine(+) monophosphate(2-) in the cytosol. 2-methyl-4-amino-5-hydroxymethylpyrimidine-diphosphate:2-(2-carboxy-4-methylthiazol-5-yl)ethyl phosphate 2-methyl-4-aminopyrimidine-5-methenyltransferase (2.5.1.3), encoded by NP_015110.1. KEGG R10712.
- ATP(4-) + thiamine(+) monophosphate(2-) -> ADP(3-) + thiamine(+) diphosphate(3-) in the cytosol. ATP:thiamin-phosphate phosphotransferase (2.7.4.16), no gene assigned. KEGG R00617.
- ATP(4-) + thiamine(+) diphosphate(3-) -> ADP(3-) + thiamine(+) triphosphate(4-) in the cytosol. ATP:thiamine-diphosphate phosphotransferase (2.7.4.15|2.7.6.2), no gene assigned. KEGG R00616.
- Sulfur-carrier protein + L-cysteine zwitterion -> [Enzyme]-S-sulfanylcysteine + L-alanine zwitterion + H+ in the mitochondrion. L-cysteine:[enzyme]-cysteine sulfurtransferase (EC 2.8.1.7), encoded by NP_009912.2. KEGG R07460.
- glycine zwitterion + NAD(1-) + L-cysteine zwitterion -> ADP-5-ethyl-4-methylthiazole-2-carboxylate(3-) + 3 H2O + 2 H+ + nicotinamide + dehydroalanine in the cytosol. NAD+:glycine ADP-D-ribosyltransferase (dehydroalanine-producing) (2.4.2.60), encoded by NP_011660.1. KEGG R10685.
- ADP-5-ethyl-4-methylthiazole-2-carboxylate(3-) + H2O -> 2-(2-carboxy-4-methylthiazol-5-yl)ethyl phosphate + AMP(2-) + 2 H+ in the cytosol. nudix hydrolase, no gene assigned. KEGG R10711.
- Sulfur-carrier protein + ATP(4-) + H+ -> Adenylyl-[sulfur-carrier protein] + diphosphate(3-) in the cytosol. ATP:[sulfur-carrier protein] adenylyltransferase (EC 2.7.7.73, 2.7.7.80), encoded by NP_011979.1 or NP_010678.3 or NP_012041.1. KEGG R07459.
- [Enzyme]-S-sulfanylcysteine + Adenylyl-[sulfur-carrier protein] + NADH(2-) -> AMP(2-) + Thiocarboxy-[sulfur-carrier protein] + Sulfur-carrier protein + NAD(1-) in the cytosol. [enzyme]-S-sulfanyl-L-cysteine:adenylyl-[sulfur-carrier protein] sulfurtransferase (nad) (EC 2.8.1.4, 2.8.1.11), encoded by NP_011979.1. KEGG R07461.
- [Enzyme]-S-sulfanylcysteine + Adenylyl-[sulfur-carrier protein] + NADPH(4-) -> AMP(2-) + Thiocarboxy-[sulfur-carrier protein] + Sulfur-carrier protein + NADP(3-) in the cytosol. [enzyme]-S-sulfanyl-L-cysteine:adenylyl-[sulfur-carrier protein] sulfurtransferase (nadp) (EC 2.8.1.4, 2.8.1.11), encoded by NP_011979.1. KEGG R07461.

Genes: NP_011660.1, NP_015110.1, NP_011979.1, NP_010678.3, NP_012041.1, NP_009912.2

Subsystem: Thiamine metabolism